# 2-Oxocarboxylic acid metabolism - Bacillus rossius redtenbacheri
KEGG pathway bror01210
Organism: Bacillus rossius redtenbacheri (Eukaryotes > Animals > Insects > other Insecta)
Genes are placed on KEGG's reference pathway by orthology. The organism may not use every step.
Class: Pathway map

Citrate cycle, first carbon oxidation, oxaloacetate => 2-oxoglutarate (module M00010, complete in this genome)
1. Oxaloacetate + Acetyl-CoA => Citrate. Citrate + CoA <=> Acetyl-CoA + H2O + Oxaloacetate (R00351, EC 2.3.3.1). Catalysed by citrate synthase: kdn (134536113).
2. Citrate => Isocitrate. Citrate <=> cis-Aconitate + H2O (R01325, EC 4.2.1.3). Catalysed by aconitate hydratase: 134536325, 134537644. Then: Isocitrate <=> cis-Aconitate + H2O (R01900, EC 4.2.1.3). Catalysed by aconitate hydratase: 134536325, 134537644. Alternatively: Citrate <=> Isocitrate (R01324, EC 4.2.1.3). Catalysed by aconitate hydratase: 134536325, 134537644.
3. Isocitrate => 2-Oxoglutarate. Isocitrate + NADP+ <=> Oxalosuccinate + NADPH + H+ (R01899, EC 1.1.1.42). Catalysed by isocitrate dehydrogenase: Idh (134532081), 134537923. Then: Oxalosuccinate <=> 2-Oxoglutarate + CO2 (R00268, EC 1.1.1.42). Catalysed by isocitrate dehydrogenase: Idh, 134537923. Alternatively: Isocitrate + NADP+ <=> 2-Oxoglutarate + CO2 + NADPH + H+ (R00267, EC 1.1.1.42). Catalysed by isocitrate dehydrogenase: Idh, 134537923. Alternatively: Isocitrate + NAD+ <=> 2-Oxoglutarate + CO2 + NADH + H+ (R00709, EC 1.1.1.41). Catalysed by isocitrate dehydrogenase (NAD+): 134529586, Idh3a (134531023), Idh3b (134539319).

Further reactions
  3-Methyl-2-oxobutanoic acid <=> L-Valine. L-Valine + 2-Oxoglutarate <=> 3-Methyl-2-oxobutanoic acid + L-Glutamate (R01214, EC 2.6.1.42). Catalysed by branched-chain amino acid aminotransferase: Bcat (134536873).
  (S)-3-Methyl-2-oxopentanoic acid <=> L-Isoleucine. L-Isoleucine + 2-Oxoglutarate <=> (S)-3-Methyl-2-oxopentanoic acid + L-Glutamate (R02199, EC 2.6.1.42). Catalysed by branched-chain amino acid aminotransferase: Bcat.
  N-Acetylornithine => L-Ornithine. N-Acetylornithine + H2O <=> Acetate + L-Ornithine (R00669, EC 3.5.1.14). Catalysed by aminoacylase: 134533870.
  2-Oxoglutarate <=> L-Glutamate. L-Alanine + 2-Oxoglutarate <=> Pyruvate + L-Glutamate (R00258, EC 2.6.1.2). Catalysed by alanine transaminase: 134537939.
  Links 2-Oxoglutarate + L-Phenylalanine and L-Glutamate + Phenylpyruvate. L-Phenylalanine + 2-Oxoglutarate <=> Phenylpyruvate + L-Glutamate (R00694, EC 2.6.1.1). Catalysed by aspartate aminotransferase, cytoplasmic: Got1 (134539030), 134540834; aspartate aminotransferase, mitochondrial: Got2 (134530742).
  Links 2-Oxoglutarate + L-Tyrosine and L-Glutamate + 3-(4-Hydroxyphenyl)pyruvate. L-Tyrosine + 2-Oxoglutarate <=> 3-(4-Hydroxyphenyl)pyruvate + L-Glutamate (R00734, EC 2.6.1.1). Catalysed by aspartate aminotransferase, cytoplasmic: Got1, 134540834; aspartate aminotransferase, mitochondrial: Got2.
  2-Oxoglutarate => Succinyl-CoA. 2-Oxoglutarate + CoA + NAD+ <=> Succinyl-CoA + CO2 + NADH + H+ (R08549, EC 1.2.1.105). Catalysed by 2-oxoglutarate dehydrogenase E1 component: Nc73EF (134534148); dihydrolipoyl dehydrogenase: 134533851; 2-oxoglutarate dehydrogenase E2 component (dihydrolipoamide succinyltransferase): 134535901.
  2-Oxoadipate => Glutaryl-CoA. 2-Oxoadipate + CoA + NAD+ <=> Glutaryl-CoA + CO2 + NADH + H+ (R01933, EC 1.2.1.-). Catalysed by dihydrolipoyl dehydrogenase: 134533851; 2-oxoglutarate dehydrogenase E2 component (dihydrolipoamide succinyltransferase): 134535901; 2-oxoadipate dehydrogenase E1 component: 134536159.
  Pyruvate => Acetyl-CoA. Pyruvate + CoA + NAD+ <=> Acetyl-CoA + CO2 + NADH + H+ (R00209, EC 1.2.1.104). Catalysed by pyruvate dehydrogenase E1 component subunit alpha: 134528521; pyruvate dehydrogenase E1 component subunit beta: Pdhb (134529615); dihydrolipoyl dehydrogenase: 134533851; pyruvate dehydrogenase E2 component (dihydrolipoyllysine-residue acetyltransferase): muc (134534976), 134540534.
  3-Methyl-2-oxobutanoic acid => 2-Methylpropanoyl-CoA. 3-Methyl-2-oxobutanoic acid + CoA + NAD+ <=> 2-Methylpropanoyl-CoA + CO2 + NADH + H+ (R01210, EC 1.2.1.25). Catalysed by 2-oxoisovalerate dehydrogenase E1 component subunit alpha: BckdhA (134540600); 2-oxoisovalerate dehydrogenase E1 component subunit beta: BckdhB (134531144); dihydrolipoyl dehydrogenase: 134533851; 2-oxoisovalerate dehydrogenase E2 component (dihydrolipoyl transacylase): Dbct (134532881).
  2-Oxobutanoate <=> (S)-2-Aminobutanoate. (S)-2-Aminobutanoate + 2-Oxoglutarate <=> 2-Oxobutanoate + L-Glutamate (R10991, EC 2.6.1.42). Catalysed by branched-chain amino acid aminotransferase: Bcat.
  2-Oxobutanoate <=> (S)-2-Aminobutanoate. L-Alanine + 2-Oxobutanoate <=> Pyruvate + (S)-2-Aminobutanoate (R10992, EC 2.6.1.44). Catalysed by alanine-glyoxylate transaminase / (R)-3-amino-2-methylpropionate-pyruvate transaminase: 134537734.
  (S)-3-Methyl-2-oxopentanoic acid => (S)-2-Methylbutanoyl-CoA. (S)-3-Methyl-2-oxopentanoic acid + CoA + NAD+ <=> (S)-2-Methylbutanoyl-CoA + CO2 + NADH + H+ (R03171, EC 1.2.1.25). Catalysed by 2-oxoisovalerate dehydrogenase E1 component subunit alpha: BckdhA; 2-oxoisovalerate dehydrogenase E1 component subunit beta: BckdhB; dihydrolipoyl dehydrogenase: 134533851; 2-oxoisovalerate dehydrogenase E2 component (dihydrolipoyl transacylase): Dbct.
  Oxaloacetate <=> L-Aspartate. L-Aspartate + 2-Oxoglutarate <=> Oxaloacetate + L-Glutamate (R00355, EC 2.6.1.1). Catalysed by aspartate aminotransferase, cytoplasmic: Got1, 134540834; aspartate aminotransferase, mitochondrial: Got2.
  4-Methyl-2-oxopentanoate <=> L-Leucine. L-Leucine + 2-Oxoglutarate <=> 4-Methyl-2-oxopentanoate + L-Glutamate (R01090, EC 2.6.1.42). Catalysed by branched-chain amino acid aminotransferase: Bcat.
  4-Methyl-2-oxopentanoate => 3-Methylbutanoyl-CoA. 4-Methyl-2-oxopentanoate + CoA + NAD+ <=> 3-Methylbutanoyl-CoA + CO2 + NADH + H+ (R01651, EC 1.2.1.25). Catalysed by 2-oxoisovalerate dehydrogenase E1 component subunit alpha: BckdhA; 2-oxoisovalerate dehydrogenase E1 component subunit beta: BckdhB; dihydrolipoyl dehydrogenase: 134533851; 2-oxoisovalerate dehydrogenase E2 component (dihydrolipoyl transacylase): Dbct.
  L-Alanine <=> Pyruvate. L-Alanine + Glyoxylate <=> Pyruvate + Glycine (R00369, EC 2.6.1.44). Catalysed by alanine-glyoxylate transaminase / (R)-3-amino-2-methylpropionate-pyruvate transaminase: 134537734; alanine-glyoxylate transaminase / serine-glyoxylate transaminase / serine-pyruvate transaminase: Agxt (134537092).
  Links 2-Oxo-5-methylthiopentanoic acid and Homomethionine. 2-Oxo-5-methylthiopentanoic acid + L-Amino acid <=> Homomethionine + 2-Oxo acid (R08622, EC 2.6.1.-). Catalysed by branched-chain amino acid aminotransferase: Bcat.
  Links 2-Oxo-6-methylthiohexanoic acid and Dihomomethionine. 2-Oxo-6-methylthiohexanoic acid + L-Amino acid <=> Dihomomethionine + 2-Oxo acid (R08626, EC 2.6.1.-). Catalysed by branched-chain amino acid aminotransferase: Bcat.

Modules complete in this genome
  Citrate cycle, first carbon oxidation, oxaloacetate => 2-oxoglutarate (M00010)
  Pyruvate oxidation, pyruvate => acetyl-CoA (M00307)
